Cardiolipin Biosynthesis CL(14:1(9Z)/14:1(9Z)/18:1(11Z)/22:0) (SMP0009804, PW010662)

Organism: Saccharomyces cerevisiae
Category: Metabolic

Reactions
1. Hydrogen Ion + Glycerone phosphate + NADPH => NADP + Glycerol 3-phosphate
2. (2E)-Hexadecenoyl-CoA + Glycerol 3-phosphate => Coenzyme A + 1-palmitoylglycerol 3-phosphate; catalysed by Glycerol-3-phosphate O-acyltransferase (GPT2, SCT1)
3. Palmityl-CoA + 1-palmitoylglycerol 3-phosphate => Coenzyme A + PA(14:1(9Z)/14:1(9Z)); catalysed by oleoyl-CoA: lysophosphatidate acyltransferase (LOA1, ALE1, TGL4, SLC1, TGL5)
4. Transport: PA(14:1(9Z)/14:1(9Z)) [Mitochondrial Outer Membrane] => PA(14:1(9Z)/14:1(9Z)) [Inner Membrane]; transporter: Ups1/Mdm35p heterodimer (UPS1, MDM35)
5. Transport: PA(14:1(9Z)/14:1(9Z)) [Endoplasmic Reticulum] => PA(14:1(9Z)/14:1(9Z)) [Mitochondrial Outer Membrane]; transporter: ERMES COMPLEX (MMM1, MDM12, MDM10, MDM34)
6. Cytidine triphosphate + Hydrogen Ion + PA(14:1(9Z)/14:1(9Z)) => CDP-DG(14:1(9Z)/14:1(9Z)) + Pyrophosphate; catalysed by Phosphatidate cytidylyltransferase (CDS1, TAM41); EC 2.7.7.41
7. CDP-DG(14:1(9Z)/14:1(9Z)) + Glycerol 3-phosphate => Cytidine monophosphate + PGP(16:0/16:0) + Hydrogen Ion; catalysed by CDP-diacylglycerol--glycerol-3-phosphate 3-phosphatidyltransferase (PGS1); EC 2.7.8.5
8. Water + PGP(16:0/16:0) => PG(16:0/16:0) + Phosphate; catalysed by Phosphatidylglycerophosphatase GEP4, mitochondrial (GEP4); EC 3.1.3.27
9. PG(16:0/16:0) + CDP-DG(18:1(11Z)/22:0) => Cytidine monophosphate + Hydrogen Ion + CL(14:1(9Z)/14:1(9Z)/18:1(11Z)/22:0); catalysed by Cardiolipin synthase (CMP-forming) (CRD1); EC 2.7.8.41
10. CL(14:1(9Z)/14:1(9Z)/18:1(11Z)/22:0) => CL(14:1(9Z)/14:1(9Z)/18:1(11Z)/22:0) (the change is not specified)
11. CL(14:1(9Z)/14:1(9Z)/18:1(11Z)/22:0) => 1-MLCL(0:0/16:0/16:0/16:0); catalysed by lipase Cldp1 (CENPK1137D_3078)
12. 1-MLCL(0:0/16:0/16:0/16:0) => 2-MLCL(16:0/16:0/16:0/0:0)
13. 2-MLCL(16:0/16:0/16:0/0:0) => 2-MLCL(16:0/16:0/16:0/0:0) (the change is not specified)
14. 2-MLCL(16:0/16:0/16:0/0:0) => CL(14:1(9Z)/14:1(9Z)/18:1(11Z)/22:0); catalysed by transacylase Taz1p (CENPK1137D_1833)

Proteins
Glycerol-3-phosphate O-acyltransferase 2 (GPT2, P36148); Glycerol-3-phosphate O-acyltransferase 1 (SCT1, P32784); acyl-CoA:lyso-phospholipid acyltransferase (ALE1, Q08548); Probable 1-acyl-sn-glycerol-3-phosphate acyltransferase (SLC1, P33333); Lipase 4 (TGL4, P36165); Lysophosphatidic acid:oleoyl-CoA acyltransferase 1 (LOA1, Q06508); Lipase 5 (TGL5, Q12043); CDP-diacylglycerol--glycerol-3-phosphate 3-phosphatidyltransferase (PGS1, P25578); Phosphatidate cytidylyltransferase, mitochondrial (TAM41, P53230); Phosphatidylglycerophosphatase GEP4, mitochondrial (GEP4, P38812); Protein UPS1, mitochondrial (UPS1, Q05776); Mitochondrial distribution and morphology protein 34 (MDM34, P53083); Phosphatidate cytidylyltransferase (CDS1, P38221); Mitochondrial distribution and morphology protein 35 (MDM35, O60200); Maintenance of mitochondrial morphology protein 1 (MMM1, P41800); Mitochondrial distribution and morphology protein 10 (MDM10, P18409); Mitochondrial distribution and morphology protein 12 (MDM12, Q92328); Cardiolipin synthase (CMP-forming) (CRD1, Q07560); lipase Cldp1 (CENPK1137D_3078, N1P9W4); transacylase Taz1p (CENPK1137D_1833, N1NWI7)

Metabolites
(2E)-Hexadecenoyl-CoA; 1-MLCL(0:0/16:0/16:0/16:0); 1-palmitoylglycerol 3-phosphate; 2-MLCL(16:0/16:0/16:0/0:0); CDP-DG(14:1(9Z)/14:1(9Z)); CDP-DG(18:1(11Z)/22:0); CL(14:1(9Z)/14:1(9Z)/18:1(11Z)/22:0); Coenzyme A; Cytidine monophosphate; Cytidine triphosphate; Glycerol 3-phosphate; Glycerone phosphate; Hydrogen Ion; NADP; NADPH; PA(14:1(9Z)/14:1(9Z)); PG(16:0/16:0); PGP(16:0/16:0); Palmityl-CoA; Phosphate; Pyrophosphate; Water

Summary
The biosynthesis of cardiolipin (CL) begins in the endoplasmic reticulum. Glycerone phosphate interacts with an NADPH resulting in the release of NADP and glycerol 3-phosphate. Glycerol 3-phosphate reacts with glycerol-3-phosphate O-acyltransferase resulting in the release of 1-acyl-sn-glycerol 3-phosphate (lysophosphatidic acid or LysoPA). The resulting compound reacts with an acyl-CoA via lysophosphatidate acyltransferase, resulting in the release of a phosphatidic acid (PA or 1,2-diacyl-sn-glycerol 3-phosphate). Phosphatidic acid is transported to the mitochondrial outer membrane. Once in, it gets transported into the mitochondrial inner membrane. The phosphatidic acid reacts with cytidine triphosphate through a phosphatidate cytidyltransferase resulting in the release of a CDP-diacylglycerol (CDP-DG). The resulting compound reacts with a glycerol 3-phosphate through a CDP-diacylglycerol-glycerol-3-phosphate 3-phosphatidyltransferase resulting in the release of cytidine monophosphate and phosphatidylglycerophosphate (PGP). PGP reacts with phosphatidylglycerophosphatase GEP4 resulting in the release of phosphatidylglycerol (PG). PG reacts with a CDP-DG through a cardiolipin synthase resulting in the release of CL and cytidine monophosphate. Cardiolipin remodelling begins with the removal of an acyl chain to form 1-monolysocardiolipin (1-MLCL) via the lipase Cld1p. This is followed by the enzyme Taz1p transferring an acyl chain from a phospholipid (e.g. phosphatidylcholine) to reform cardiolipin.